# Cardiolipin Biosynthesis CL(a-13:0/i-14:0/i-19:0/i-24:0)[rac] (SMP0560048)

Organism: Bos taurus
Category: Metabolite Pathway / Metabolic
Propagated by homology from SMP0389647

## Summary
Cardiolipin (CL) is an important component of the inner mitochondrial membrane where it constitutes about 20% of the total lipid composition. It is essential for the optimal function of numerous enzymes that are involved in mitochondrial energy metabolism (Wikipedia). Cardiolipin biosynthesis occurs mainly in the mitochondria, but there also exists an alternative synthesis route for CDP-diacylglycerol that takes place in the endoplasmic reticulum. This second route may supplement this pathway. All membrane-localized enzymes are coloured dark green in the image. First, dihydroxyacetone phosphate (or glycerone phosphate) from glycolysis is used by the cytosolic enzyme glycerol-3-phosphate dehydrogenase [NAD(+)] to synthesize sn-glycerol 3-phosphate. Second, the mitochondrial outer membrane enzyme glycerol-3-phosphate acyltransferase esterifies an acyl-group to the sn-1 position of sn-glycerol 3-phosphate to form 1-acyl-sn-glycerol 3-phosphate (lysophosphatidic acid or LPA). Third, the enzyme 1-acyl-sn-glycerol-3-phosphate acyltransferase converts LPA into phosphatidic acid (PA or 1,2-diacyl-sn-glycerol 3-phosphate) by esterifying an acyl-group to the sn-2 position of the glycerol backbone. PA is then transferred to the inner mitochondrial membrane to continue cardiolipin synthesis. Fourth, magnesium-dependent phosphatidate cytidylyltransferase catalyzes the conversion of PA into CDP-diacylglycerol. Fifth, CDP-diacylglycerol--glycerol-3-phosphate 3-phosphatidyltransferase synthesizes phosphatidylglycerophosphate (PGP). Sixth, phosphatidylglycerophosphatase and protein-tyrosine phosphatase dephosphorylates PGP to form phosphatidylglycerol (PG). Last, cardiolipin synthase catalyzes the synthesis of cardiolipin by transferring a phosphatidyl group from a second CDP-diacylglycerol to PG. It requires a divalent metal cation cofactor.

## Reactions among these elements
1. Dihydroxyacetone phosphate + NADH => Glycerol 3-phosphate + NAD; catalyst: Glycerol-3-phosphate dehydrogenase [NAD(+)], cytoplasmic (GPD1)
2. Anteisotridecanoyl-CoA + Glycerol 3-phosphate => Coenzyme A + LysoPA(a-13:0/0:0); catalyst: Glycerol-3-phosphate acyltransferase
3. LysoPA(a-13:0/0:0) + Isotetradecanoyl-CoA => PA(a-13:0/i-14:0) + Coenzyme A; catalyst: 1-Acyl-sn-glycerol-3-phosphate acyltransferase epsilon
4. Cytidine triphosphate + PA(a-13:0/i-14:0) => Pyrophosphate + CDP-DG(a-13:0/i-14:0); catalyst: Phosphatidate cytidylyltransferase 2
5. CDP-DG(a-13:0/i-14:0) + Glycerol 3-phosphate => PGP(a-13:0/i-14:0) + Cytidine monophosphate; catalyst: CDP-diacylglycerol--glycerol-3-phosphate 3-phosphatidyltransferase, mitochondrial

## Proteins
Glycerol-3-phosphate dehydrogenase [NAD(+)], cytoplasmic (GPD1, Q5EA88); Glycerol-3-phosphate dehydrogenase [NAD(+)], cytoplasmic (GPD1, Q2HJE6); Phosphatidate cytidylyltransferase 2 (CDS2, A0JNC1); CDP-diacylglycerol--glycerol-3-phosphate 3-phosphatidyltransferase, mitochondrial (PGS1, Q2KJ28); Glycerol-3-phosphate acyltransferase; 1-Acyl-sn-glycerol-3-phosphate acyltransferase epsilon; Phosphatidylglycerophosphatase and protein-tyrosine phosphatase 1; Cardiolipin synthase

## Genes in the diagram
GPAM, AGPAT4, PTPMT1, CRLS1

## Metabolites
Anteisotridecanoyl-CoA; CDP-DG(a-13:0/i-14:0); CDP-DG(i-19:0/i-24:0); Coenzyme A; Cytidine monophosphate; Cytidine triphosphate; Dihydroxyacetone phosphate; Glycerol 3-phosphate; Hydrogen Ion; Isotetradecanoyl-CoA; LysoPA(a-13:0/0:0); NAD; NADH; PA(a-13:0/i-14:0); PG(16:0/16:0); PGP(a-13:0/i-14:0); Phosphate; Pyrophosphate; Water

## References
PMID 16305752, PMID 16276094, PMID 19393038